AGORA2 Staphylococcus aureus ST228 10497: Inositol phosphate metabolism
Organism: Staphylococcus aureus ST228 10497
3 reactions and 1 gene.

1. Myo-Inositol 1-Phosphatase, EC 3.1.3.25
   H2O + 1D-myo-inositol 1-phosphate(2-) => myo-inositol + phosphate  (cytosol)
   Genes: Staphylococcus_aureus_ST228_10497__.RAST.CDS.972

2. Myo-Inositol 3-Phosphatase, EC 3.1.3.25
   H2O + 1D-myo-inositol 3-phosphate(2-) => myo-inositol + phosphate  (cytosol)
   Genes: Staphylococcus_aureus_ST228_10497__.RAST.CDS.972

3. Myo-Inositol 4-Phosphatase, EC 3.1.3.25
   H2O + 1D-myo-inositol 4-phosphate(2-) => myo-inositol + phosphate  (cytosol)
   Genes: Staphylococcus_aureus_ST228_10497__.RAST.CDS.972